A KEGG organism pathway
Organism: Saccharolobus islandicus Y.N.15.51 (Prokaryotes > Archaea > Thermoproteota > Saccharolobus)
Derived from the reference map by orthology, which does not show that the pathway is active here.

Reactions:
  2,5-Dioxopentanoate => 2-Oxoglutarate. 2,5-Dioxopentanoate + NADP+ + H2O <=> 2-Oxoglutarate + NADPH + H+ (R00264, EC 1.2.1.26). Catalysed by 2,5-dioxopentanoate dehydrogenase: YN1551_0529.
  D-Glutamine => D-Glutamate. D-Glutamine + H2O <=> D-Glutamate + Ammonia (R01579, EC 3.5.1.2). Catalysed by phosphoribosylformylglycinamidine synthase subunit PurQ / glutaminase: YN1551_1328.
  N-Acetyl-D-glutamate <=> N-Acetyl-L-glutamate (R13097, EC 5.1.1.25). Catalysed by L-Ala-D/L-Glu epimerase / N-acetyl-D-glutamate racemase: YN1551_2079.

Name of this pathway: D-Amino acid metabolism - Saccharolobus islandicus Y.N.15.51
KEGG pathway sin00470
Class: Metabolism > Metabolism of other amino acids
